TCA Cycle (SMP0519159)

Organism: Citrobacter freundii UCI 31
Category: Metabolite Pathway / Metabolic
Propagated by homology from SMP0000802

Description
The citric acid cycle (also named tricarboxylic acid (TCA) cycle or the Krebs cycle), is a collection of 9 enzyme-catalyzed chemical reactions that occur in all living cells undergoing aerobic respiration. The citric acid cycle itself was officially identified in 1937 by Hans Adolf Krebs, who received the Nobel Prize for this discovery in 1953. In eukaryotes, the citric acid cycle occurs in the mitochondria. In prokaryotes, the TCA cycle occurs in the cytoplasm. The TCA cycle starts with acetyl-CoA, which is the “fuel†for the entire cycle. This important molecule comes from the breakdown of glycogen (a stored form of glucose), fats, and many amino acids. At beginning, acetyl-CoA first transfers its 2-carbon acetyl group to the 4-carbon acceptor compound called oxaloacetate to form the 6-carbon compound (citrate) for which the cycle is named. The resulting citrate will have numbers of chemical transformations, whereby it loses one carboxyl group (leading to the 5-carbon compound called alpha-ketoglutarate) and then a second carboxyl group (leading to the 4-carbon compound called succinate). Succinate molecule is further oxidized to fumarate, then malate and finally oxaloacetate. The regeneration of the 4-carbon oxaloacetate, allows the TCA cycle to continue. Oxidation step generates energy that is transferring energy-rich electrons for NAD+ to form NADH in TCA cycle. Each acetyl group will generate 3 NADH in TCA cycle.